One subsystem of bin1 (pavan-kumar-s/community_modelling), a genome-scale metabolic model of an organism or community that the file does not name: 13 reactions and 9 genes.

- UTP + Glucose-1-phosphate <-> PPi + UDP-glucose in the cytosol. UTP:alpha-D-glucose-1-phosphate uridylyltransferase (EC 2.7.7.64, 2.7.7.9), encoded by NODE_1_1564758_1563913 or NODE_1_275880_276752. MetaNetX MNXR100022.
- ATP + D-Fructose -> H+ + ADP + D-fructose-6-phosphate in the cytosol. ATP:D-fructose 6-phosphotransferase (EC 2.7.1.4), encoded by NODE_1_1130575_1129706 or NODE_11_149116_148235 or NODE_18_122681_123589 or NODE_3_117943_118842. KEGG R00760; MetaNetX MNXR106668.
- D-glucose-6-phosphate <-> D-fructose-6-phosphate in the cytosol. D-glucose-6-phosphate aldose-ketose-isomerase (EC 5.3.1.9), encoded by NODE_7_24117_25760. KEGG R00771; MetaNetX MNXR106678.
- beta-D-Glucose 6-phosphate <-> D-fructose-6-phosphate in the cytosol. beta-D-Glucose 6-phosphate ketol-isomerase (EC 5.3.1.9), encoded by NODE_7_24117_25760.
- Glucose-1-phosphate <-> D-glucose-6-phosphate in the cytosol. alpha-D-Glucose 1-phosphate 1,6-phosphomutase (EC 5.4.2.2, 2.7.5.1), encoded by NODE_1_293277_294629. KEGG R08639; MetaNetX MNXR102548.
- D-glucose-6-phosphate <-> beta-D-Glucose 6-phosphate in the cytosol. alpha-D-Glucose 6-phosphate ketol-isomerase (EC 5.3.1.9), encoded by NODE_7_24117_25760.
- Glucose-1-phosphate <-> beta-D-Glucose 6-phosphate in the cytosol. alpha-D-glucose 1,6-phosphomutase (EC 5.4.2.2, 2.7.5.1), encoded by NODE_1_293277_294629.
- Ribose 1-phosphate <-> ribose-5-phosphate in the cytosol. D-Ribose 1,5-phosphomutase (EC 5.4.2.7, 2.7.5.6), encoded by NODE_1_293277_294629 or NODE_5_105363_106583. MetaNetX MNXR106810.
- alpha-D-Hexose 1-phosphate <-> alpha-D-Hexose 6-phosphate in the cytosol. alpha-D-Hexose 1-phosphate 1,6-phosphomutase (EC 5.4.2.2, 2.7.5.1), encoded by NODE_1_293277_294629. KEGG R03319; MetaNetX MNXR108091.
- ATP + D-Fructose -> H+ + ADP + 6-O-phosphonato-beta-D-fructofuranose in the cytosol. ATP:D-fructose 6-phosphotransferase (EC 2.7.1.4), encoded by NODE_1_1130575_1129706 or NODE_11_149116_148235 or NODE_18_122681_123589 or NODE_3_117943_118842.
- 6-O-phosphonato-alpha-D-glucopyranose <-> 6-O-phosphonato-beta-D-fructofuranose in the cytosol. alpha-D-Glucose 6-phosphate ketol-isomerase (EC 5.3.1.9), encoded by NODE_7_24117_25760.
- Ribose 1-phosphate <-> alpha-D-Ribose 5-phosphate in the cytosol. D-Ribose 1,5-phosphomutase (EC 5.4.2.7, 2.7.5.6), encoded by NODE_1_293277_294629 or NODE_5_105363_106583.
- ATP + FRUCTOSE -> H+ + ADP + 6-O-phosphonato-beta-D-fructofuranose in the cytosol. ATP:D-fructose 6-phosphotransferase (EC 2.7.1.4), encoded by NODE_1_1130575_1129706 or NODE_11_149116_148235 or NODE_18_122681_123589 or NODE_3_117943_118842.

Subsystem: sucrose degradation II (sucrose synthase)